Path2Models BMID000000140601: Biosynthesis of vancomycin group antibiotics
Organism: Thermodesulfobium narugense DSM 14796
1 reaction and 2 genes.
The model assigns no subsystems; reactions are grouped by the KEGG pathway of their KEGG reaction, so a group may be only a fragment of its pathway. Arrows are two-way because the pipeline did not curate directions.

1. dTDPglucose 4,6-hydro-lyase, EC 4.2.1.46
   H2O + dTDP-4-dehydro-6-deoxy-alpha-D-glucose ⇌ dTDP-alpha-D-glucose  (intracellular)
   Genes: Thena_0775 or MetaCyc_GH4R_801_MONOMER
   KEGG R06513

Genes: Thena_0775, MetaCyc_GH4R_801_MONOMER